KBase model GCF_001483845.1: Citric Acid Cycle
Organism: Campylobacter coli
3 reactions and 3 genes.
The model file names no subsystems; reactions are grouped by the subsystem or pathway that their identifiers have in BiGG, VMH, KEGG or MetaCyc, so a group may be only a fragment of its pathway.

1. fumarate reductase (rxn08528_c0), EC 1.3.99.1
   Fumarate + 2-Demethylmenaquinol 8 <=> Succinate + 2-Demethylmenaquinone 8  (cytosol)
   Genes: ATE51_RS08385 or (ATE51_RS08385 and ATE51_RS08380)

2. fumarate reductase (rxn08527_c0), EC 1.3.99.1
   Fumarate + Menaquinol 8 <=> Succinate + Menaquinone 8  (cytosol)
   Genes: ATE51_RS08385 or (ATE51_RS08385 and ATE51_RS08380)

3. Malate dehydrogenase (menaquinone 8 as acceptor) (rxn08901_c0), EC 1.1.99.16
   L-Malate + Menaquinone 8 => Oxaloacetate + Menaquinol 8  (cytosol)
   Genes: ATE51_RS08465

Genes: ATE51_RS08385, ATE51_RS08380, ATE51_RS08465